# Integrated stress response (ISR) signaling pathway - Escherichia coli O157:H7 Sakai (EHEC)
KEGG pathway ecs04156
Organism: Escherichia coli O157:H7 Sakai (EHEC) (Prokaryotes > Bacteria > Enterobacteria > Escherichia)
Derived from the reference map by orthology, which does not show that the pathway is active here.
Class: Cellular Processes > Cell growth and death

## Genes
  htpG (ECs_0526): heat shock protein Hsp90 [K04079]
  metU (ECs_R0033): tRNA-Met [K14230]
  metT (ECs_R0037): tRNA-Met [K14230]
  ileZ1 (ECs_R0045): tRNA-Ile [K14230]
  ileZ2 (ECs_R0049): tRNA-Ile [K14230]
  ileZ3 (ECs_R0055): tRNA-Ile [K14230]
  ileZ4 (ECs_R0057): tRNA-Ile [K14230]
  ileZ5 (ECs_R0060): tRNA-Ile [K14230]
  ileZ6 (ECs_R0063): tRNA-Ile [K14230]
  ileZ7 (ECs_R0071): tRNA-Ile [K14230]
  ileY (ECs_R0086): tRNA-Met [K14230]
  metZ (ECs_R0092): tRNA-Met [K14230]
  metW (ECs_R0093): tRNA-Met [K14230]
  metV (ECs_R0094): tRNA-Met [K14230]
  ileX (ECs_R0097): tRNA-Ile [K14230]
  metY (ECs_R0098): tRNA-Met [K14230]
  dnaK (ECs_0014): chaperone Hsp70 [K04043]
  groL (ECs_5124): molecular chaperone GroEL [K04077; EC 5.6.1.7]
  chaC (ECs_1723): cation transport regulator [K07232; EC 4.3.2.7]
